AGORA2 Escherichia coli KTE108: Geraniol degradation
Organism: Escherichia coli KTE108
4 reactions and 8 genes.

- Geranyl diphosphate + H2O <-> (3R)-Linalool + Diphosphate in the cytosol. geranyl-diphosphate diphosphate-lyase [(3R)-linalool-forming], encoded by A1WU_RS11050 or WP_000424181.1.
- H2O + NAD+ + trans-Citral <-> Geranic acid + 2 H+ + NADH in the cytosol. geranial:NAD+ oxidoreductase, encoded by A1WU_RS21215 or WP_000799956.1.
- 3-Hydroxy-5-methylhex-4-enoyl-CoA + NAD+ <-> 5-Methyl-3-oxo-4-hexenoyl-CoA + H+ + NADH in the cytosol. 3-hydroxy-5-methylhex-4-enoyl-CoA:NAD+ oxidoreductase, encoded by A1WU_RS18690 or A1WU_RS03645.
- 3-Hydroxy-3-(4-methylpent-3-en-1-yl)glutaryl-CoA <-> 7-Methyl-3-oxo-6-octenoyl-CoA + Acetate in the cytosol. 3-hydroxy-3-(4-methylpent-3-en-1-yl)glutaryl-CoA acetate-lyase, encoded by WP_000224714.1 or A1WU_RS22210.

Genes: A1WU_RS11050, WP_000424181.1, A1WU_RS21215, WP_000799956.1, A1WU_RS18690, A1WU_RS03645, WP_000224714.1, A1WU_RS22210